One subsystem of AGORA 1.03 Dermacoccus nishinomiyaensis, a genome-scale metabolic model of Dermacoccus nishinomiyaensis: 22 reactions and 17 genes.

- Citrate <=> Isocitrate in the cytosol. Aconitase (EC 4.2.1.3), encoded by unknown genes and g.244937.CDS.1608 and unknown gene.
- cis-Aconitate + H2O <=> Isocitrate in the cytosol. aconitase (half-reaction B, Isocitrate hydro-lyase) (EC 4.2.1.3), encoded by unknown gene and g.244937.CDS.1608.
- Isocitrate => glyoxylate + Succinate in the cytosol. Isocitrate lyase (EC 4.1.3.1), encoded by g.244937.CDS.1369.
- FAD + Succinate <=> FADH2 + Fumarate in the cytosol. succinate dehydrogenase (EC 1.3.5.1), encoded by g.244937.CDS.1976 and g.244937.CDS.2509 and unknown gene.
- Fumarate + Menaquinol 8 => Menaquinone 8 + Succinate in the cytosol. fumarate reductase, encoded by g.244937.CDS.1976 or (g.244937.CDS.2509 and g.244937.CDS.1976).
- (S)-malate(2-) + Menaquinone 8 => Menaquinol 8 + Oxaloacetate in the cytosol. Malate dehydrogenase (menaquinone 8 as acceptor), encoded by g.244937.CDS.1601.
- (S)-malate(2-) + NAD+ <=> H+ + NADH + Oxaloacetate in the cytosol. Malate Dehydrogenase (EC 1.1.1.299, 1.1.1.37), encoded by (g.244937.CDS.1534 or g.244937.CDS.230) or (g.244937.CDS.1534 or g.244937.CDS.230).
- ITP(3-) + Oxaloacetate => CO2 + IDP(3-) + Phosphoenolpyruvate in the cytosol. ITP oxaloacetate carboxy lyase adding ITP phosphoenolpyruvate forming, irreversible, encoded by g.244937.CDS.1859.
- Citrate + CoA + H+ <=> Acetyl-CoA + H2O + Oxaloacetate in the cytosol. Oxaloacetate synthase, reversible, encoded by g.244937.CDS.566 or g.244937.CDS.1813.
- Ubiquinone-8 + Succinate => Fumarate + Ubiquinol-8 in the cytosol. succinate dehydrogenase (irreversible), encoded by g.244937.CDS.1976 or (g.244937.CDS.2509 and g.244937.CDS.1976).
- 2-Demethylmenaquinol 8 + Fumarate => 2-Demethylmenaquinone 8 + Succinate in the cytosol. fumarate reductase (EC 1.3.99.1), encoded by g.244937.CDS.1976 or (g.244937.CDS.1976 and g.244937.CDS.2509).
- ATP + CoA + Succinate <=> ADP + phosphate + Succinyl-CoA in the cytosol. succinyl-CoA synthetase (ADP-forming) (EC 6.2.1.5), encoded by g.244937.CDS.2299 and g.244937.CDS.2771.
- dihydrolipoamide + Succinyl-CoA => S-Succinyldihydrolipoamide + CoA in the cytosol. succinyl-CoA:enzyme N6-(dihydrolipoyl)lysine S-succinyltransferase, irreversible, encoded by g.244937.CDS.158.
- 3-Carboxy-1-hydroxypropyl-ThPP + lipoamide <=> S-Succinyldihydrolipoamide + Thiamine diphosphate in the cytosol. 3-Carboxy-1-hydroxypropyl-ThPP:lipoamide, encoded by g.244937.CDS.158.
- 2-Oxoglutarate + H+ + Thiamine diphosphate => 3-Carboxy-1-hydroxypropyl-ThPP + CO2 in the cytosol. 2-oxoglutarate dehydrogenase, encoded by g.244937.CDS.158.
- Fumarate + Ubiquinol-8 => Ubiquinone-8 + Succinate in the cytosol. fumarate reductase, no gene assigned.
- Fumarate + H2O <=> (S)-malate(2-) in the cytosol. Fumarase (EC 4.2.1.2), encoded by g.244937.CDS.500 or g.244937.CDS.552.
- FAD + (S)-malate(2-) => FADH2 + Oxaloacetate in the cytosol. (S)-Malate:FAD oxidoreductase, irreversible, encoded by g.244937.CDS.1601.
- (S)-malate(2-) + Ubiquinone-8 => Oxaloacetate + Ubiquinol-8 in the cytosol. Malate dehydrogenase (ubiquinone 8 as acceptor), encoded by g.244937.CDS.1601.
- Citrate <=> cis-Aconitate + H2O in the cytosol. aconitase (half-reaction A, Citrate hydro-lyase) (EC 4.2.1.3), encoded by g.244937.CDS.1608 and unknown gene.
- Citrate => acetate + Oxaloacetate in the cytosol. Citrate Lyase (EC 4.1.3.6), encoded by g.244937.CDS.2345 or g.244937.CDS.490.
- FADH2 + Ubiquinone-8 <=> FAD + Ubiquinol-8 in the cytosol. succinate dehyrdogenase, encoded by g.244937.CDS.2509 and g.244937.CDS.1976.

Subsystem: Citric acid cycle